One subsystem of iCN718 strain model 1413216.3, a genome-scale metabolic model of Acinetobacter baumannii strain 1413216.3: 13 reactions and 13 genes.

- D-Ribulose 5-phosphate <=> D-Arabinose 5-phosphate in the cytosol. Arabinose-5-phosphate isomerase (EC 5.3.1.13), encoded by ABAYE2492.
- D-Arabinose 5-phosphate + H2O + Phosphoenolpyruvate => 3-Deoxy-D-manno-octulosonate 8-phosphate + Phosphate in the cytosol. 3-deoxy -D-manno-octulosonic -acid 8-phosphate synthase (EC 2.5.1.55), encoded by ABAYE1668.
- H2O + 3-Deoxy-D-manno-octulosonate 8-phosphate => 3-Deoxy-D-manno-2-octulosonate + Phosphate in the cytosol. 3-deoxy-manno-octulosonate-8-phosphatase (EC 3.1.3.45), encoded by ABAYE2491.
- CTP C9H12N3O14P3 + 3-Deoxy-D-manno-2-octulosonate => CMP-3-deoxy-D-manno-octulosonate + Diphosphate in the cytosol. 3-deoxy-manno-octulosonate cytidylyltransferase (EC 2.7.7.38), encoded by ABAYE2076.
- CMP-3-deoxy-D-manno-octulosonate + 2,3,2'3'-Tetrakis(beta-hydroxymyristoyl)-D-glucosaminyl-1,6-beta-D-glucosamine 1,4'-bisphosphate => CMP C9H12N3O8P + H+ + KDO-lipid IV(A) in the cytosol. 3-deoxy-D-manno-octulosonic acid transferase (EC 2.4.99.12), encoded by ABAYE0175.
- CMP-3-deoxy-D-manno-octulosonate + KDO-lipid IV(A) => CMP C9H12N3O8P + H+ + KDO(2)-lipid IV(A) in the cytosol. 3-deoxy-D-manno-octulosonic acid transferase (EC 2.4.99.13), encoded by ABAYE0175.
- Tetradecanoyl-ACP + UDP-N-acetyl-D-glucosamine => Acyl carrier protein + UDP-3-O-(3-hydroxytetradecanoyl)-N-acetylglucosamine in the cytosol. UNGSA1, encoded by ABAYE1587.
- H2O + UDP-3-O-(3-hydroxytetradecanoyl)-N-acetylglucosamine => Acetate + UDP-3-O-(3-hydroxytetradecanoyl)-D-glucosamine in the cytosol. UDP-3-O-acetylglucosamine deacetylase (EC 3.5.1.108), encoded by ABAYE0154.
- Tetradecanoyl-ACP + UDP-3-O-(3-hydroxytetradecanoyl)-D-glucosamine => Acyl carrier protein + H+ + UDP-2,3-bis(3-hydroxytetradecanoyl)glucosamine in the cytosol. UNGSA2, encoded by ABAYE1585.
- 2,3-Bis(3-hydroxytetradecanoyl)-beta-D-glucosaminyl 1-phosphate + UDP-2,3-bis(3-hydroxytetradecanoyl)glucosamine => H+ + Lipid A Disaccharide + UDP C9H11N2O12P2 in the cytosol. Lipid A disaccaride synthase (EC 2.4.1.182), encoded by ABAYE1983.
- ATP C10H12N5O13P3 + Lipid A Disaccharide => ADP C10H12N5O10P2 + H+ + 2,3,2'3'-Tetrakis(beta-hydroxymyristoyl)-D-glucosaminyl-1,6-beta-D-glucosamine 1,4'-bisphosphate in the cytosol. Tetraacyldisaccharide 4'kinase (EC 2.7.1.130), encoded by ABAYE2077.
- H2O + UDP-2,3-bis(3-hydroxytetradecanoyl)glucosamine => H+ + 2,3-Bis(3-hydroxytetradecanoyl)-beta-D-glucosaminyl 1-phosphate + UMP C9H11N2O9P in the cytosol. UDDH23, encoded by ABAYE1453.
- KDO2-(lauroyl)-lipid4 + Tetradecanoyl-ACP => Acyl carrier protein + KDO(2)-lipid IV(A) in the cytosol. LAULKD, encoded by ABAYE0885 or ABAYE3343.

Subsystem: Lipopolysaccharide biosynthesis